939 (emmaatlls/git_repository_emma): Aromatic Compounds Degradation, Nicotinic acid pathway
Organism: an organism or community that the file does not name
6 reactions and 2 genes.
The model file names no subsystems; reactions are grouped by the subsystem or pathway that their identifiers have in BiGG, VMH, KEGG or MetaCyc, so a group may be only a fragment of its pathway.

reaction | equation | compartment | EC | gene rule | PMID
Nicotinic acid 6 Hydroxylase | Nicotinate + 0.5 O2 → 6-Hydroxynicotinate | cytosol | - | GFFONJ_01562 | -
6 hydroxynicotinic acid monooxygenase | 6-Hydroxynicotinate + 2 H+ + Nicotinamide adenine dinucleotide - reduced + O2 → CO2 + 2,5-Dihydroxypyridine + H2O + Nicotinamide adenine dinucleotide | cytosol | 1.14.13.114 | GFFONJ_03240 | -
2 5 dihydroxypyridine dioxygenase | 2,5-Dihydroxypyridine + O2 → H+ + N-Formyl maleamic acid | cytosol | 1.13.11.9 | - | -
N Formyl maleate deformylase | H2O + N-Formyl maleamic acid → Formate + H+ + Maleamate | cytosol | 3.5.1.106 | - | -
Pyrazinamidase | H2O + Maleamate → Maleate + Ammonium | cytosol | 3.5.1.107 | - | -
Maleate cis trans isomerase | Maleate ⇌ Fumarate | cytosol | 5.2.1.1 | - | -